lipid remodeling, cold stress in an organism or community that the file does not name (part 1 of 3)
Subsystem of Model Exported from COBRA Toolbox (emilpaulitz/PCM), a genome-scale metabolic model of an organism or community that the file does not name. It holds 305 reactions and 2 genes.

reaction | equation | compartment | EC | gene rule | PMID
phytyl ester synthase | [FA0706] 18:1(9Z)-acp [Oleoyl-(acyl-carrier-protein)] [chloroplast] + [GL0201] DG(16:2(7Z,10Z)/16:2(7Z,10Z)) [chloroplastMembrane] → holo-[acyl-carrier-protein] [chloroplast] + [GL0301] TG(16:2(7Z,10Z)_16:2(7Z,10Z)_18:1(9Z)) [plastoglobuli] | several | 2.3.1.- | ATTsu_0_1G50020 | -
phytyl ester synthase | [FA0706] 18:1(9Z)-acp [Oleoyl-(acyl-carrier-protein)] [chloroplast] + [GL0201] DG(16:2(7Z,10Z)/16:2(7Z,10Z)) [chloroplastMembrane] → holo-[acyl-carrier-protein] [chloroplast] + [GL0301] TG(16:2(7Z,10Z)_16:2(7Z,10Z)_18:1(9Z)) [plastoglobuli] | several | 2.3.1.- | ATTsu_0_3G35850 | -
phytyl ester synthase | [FA0706] 18:1(9Z)-acp [Oleoyl-(acyl-carrier-protein)] [chloroplast] + [GL0201] DG(16:2(7Z,10Z)/16:3(7Z,10Z,13Z)) [chloroplastMembrane] → holo-[acyl-carrier-protein] [chloroplast] + [GL0301] TG(16:2(7Z,10Z)_16:3(7Z,10Z,13Z)_18:1(9Z)) [plastoglobuli] | several | 2.3.1.- | ATTsu_0_1G50020 | -
phytyl ester synthase | [FA0706] 18:1(9Z)-acp [Oleoyl-(acyl-carrier-protein)] [chloroplast] + [GL0201] DG(16:2(7Z,10Z)/16:3(7Z,10Z,13Z)) [chloroplastMembrane] → holo-[acyl-carrier-protein] [chloroplast] + [GL0301] TG(16:2(7Z,10Z)_16:3(7Z,10Z,13Z)_18:1(9Z)) [plastoglobuli] | several | 2.3.1.- | ATTsu_0_3G35850 | -
phytyl ester synthase | [FA0706] 18:1(9Z)-acp [Oleoyl-(acyl-carrier-protein)] [chloroplast] + [GL0201] DG(18:1(9Z)/16:0), prokaryotic [chloroplastMembrane] → holo-[acyl-carrier-protein] [chloroplast] + [GL0301] TG(18:1(9Z)/16:0/18:1(9Z)) [plastoglobuli] | several | 2.3.1.- | ATTsu_0_1G50020 | -
phytyl ester synthase | [FA0706] 18:1(9Z)-acp [Oleoyl-(acyl-carrier-protein)] [chloroplast] + [GL0201] DG(18:1(9Z)/16:0), prokaryotic [chloroplastMembrane] → holo-[acyl-carrier-protein] [chloroplast] + [GL0301] TG(18:1(9Z)/16:0/18:1(9Z)) [plastoglobuli] | several | 2.3.1.- | ATTsu_0_3G35850 | -
phytyl ester synthase | [FA0706] 18:1(9Z)-acp [Oleoyl-(acyl-carrier-protein)] [chloroplast] + [GL0201] DG(18:1(9Z)/16:1(7Z)), prokaryotic [chloroplastMembrane] → holo-[acyl-carrier-protein] [chloroplast] + [GL0301] TG(18:1(9Z)/16:1(7Z)/18:1(9Z)) [plastoglobuli] | several | 2.3.1.- | ATTsu_0_1G50020 | -
phytyl ester synthase | [FA0706] 18:1(9Z)-acp [Oleoyl-(acyl-carrier-protein)] [chloroplast] + [GL0201] DG(18:1(9Z)/16:1(7Z)), prokaryotic [chloroplastMembrane] → holo-[acyl-carrier-protein] [chloroplast] + [GL0301] TG(18:1(9Z)/16:1(7Z)/18:1(9Z)) [plastoglobuli] | several | 2.3.1.- | ATTsu_0_3G35850 | -
phytyl ester synthase | [FA0706] 18:1(9Z)-acp [Oleoyl-(acyl-carrier-protein)] [chloroplast] + [GL0201] DG(18:1(9Z)/16:2(7Z,10Z)), prokaryotic [chloroplastMembrane] → holo-[acyl-carrier-protein] [chloroplast] + [GL0301] TG(18:1(9Z)/16:2(7Z,10Z)/18:1(9Z)) [plastoglobuli] | several | 2.3.1.- | ATTsu_0_1G50020 | -
phytyl ester synthase | [FA0706] 18:1(9Z)-acp [Oleoyl-(acyl-carrier-protein)] [chloroplast] + [GL0201] DG(18:1(9Z)/16:2(7Z,10Z)), prokaryotic [chloroplastMembrane] → holo-[acyl-carrier-protein] [chloroplast] + [GL0301] TG(18:1(9Z)/16:2(7Z,10Z)/18:1(9Z)) [plastoglobuli] | several | 2.3.1.- | ATTsu_0_3G35850 | -
phytyl ester synthase | [FA0706] 18:1(9Z)-acp [Oleoyl-(acyl-carrier-protein)] [chloroplast] + [GL0201] DG(18:2(9Z,12Z)/16:1(7Z)), prokaryotic [chloroplastMembrane] → holo-[acyl-carrier-protein] [chloroplast] + [GL0301] TG(16:1(7Z)_18:1(9Z)_18:2(9Z,12Z)) [plastoglobuli] | several | 2.3.1.- | ATTsu_0_1G50020 | -
phytyl ester synthase | [FA0706] 18:1(9Z)-acp [Oleoyl-(acyl-carrier-protein)] [chloroplast] + [GL0201] DG(18:2(9Z,12Z)/16:1(7Z)), prokaryotic [chloroplastMembrane] → holo-[acyl-carrier-protein] [chloroplast] + [GL0301] TG(16:1(7Z)_18:1(9Z)_18:2(9Z,12Z)) [plastoglobuli] | several | 2.3.1.- | ATTsu_0_3G35850 | -
phytyl ester synthase | [FA0706] 18:1(9Z)-acp [Oleoyl-(acyl-carrier-protein)] [chloroplast] + [GL0201] DG(18:2(9Z,12Z)/16:2(7Z,10Z)), prokaryotic [chloroplastMembrane] → holo-[acyl-carrier-protein] [chloroplast] + [GL0301] TG(16:2(7Z,10Z)_18:1(9Z)_18:2(9Z,12Z)) [plastoglobuli] | several | 2.3.1.- | ATTsu_0_1G50020 | -
phytyl ester synthase | [FA0706] 18:1(9Z)-acp [Oleoyl-(acyl-carrier-protein)] [chloroplast] + [GL0201] DG(18:2(9Z,12Z)/16:2(7Z,10Z)), prokaryotic [chloroplastMembrane] → holo-[acyl-carrier-protein] [chloroplast] + [GL0301] TG(16:2(7Z,10Z)_18:1(9Z)_18:2(9Z,12Z)) [plastoglobuli] | several | 2.3.1.- | ATTsu_0_3G35850 | -
phytyl ester synthase | [FA0706] 18:1(9Z)-acp [Oleoyl-(acyl-carrier-protein)] [chloroplast] + [GL0201] DG(18:2(9Z,12Z)/16:3(7Z,10Z,13Z)), prokaryotic [chloroplastMembrane] → holo-[acyl-carrier-protein] [chloroplast] + [GL0301] TG(16:3(7Z,10Z,13Z)_18:1(9Z)_18:2(9Z,12Z)) [plastoglobuli] | several | 2.3.1.- | ATTsu_0_1G50020 | -
phytyl ester synthase | [FA0706] 18:1(9Z)-acp [Oleoyl-(acyl-carrier-protein)] [chloroplast] + [GL0201] DG(18:2(9Z,12Z)/16:3(7Z,10Z,13Z)), prokaryotic [chloroplastMembrane] → holo-[acyl-carrier-protein] [chloroplast] + [GL0301] TG(16:3(7Z,10Z,13Z)_18:1(9Z)_18:2(9Z,12Z)) [plastoglobuli] | several | 2.3.1.- | ATTsu_0_3G35850 | -
phytyl ester synthase | [FA0706] 18:1(9Z)-acp [Oleoyl-(acyl-carrier-protein)] [chloroplast] + [GL0201] DG(18:3(9Z,12Z,15Z)/16:2(7Z,10Z)), prokaryotic [chloroplastMembrane] → holo-[acyl-carrier-protein] [chloroplast] + [GL0301] TG(16:2(7Z,10Z)_18:1(9Z)_18:3(9Z,12Z,15Z)) [plastoglobuli] | several | 2.3.1.- | ATTsu_0_1G50020 | -
phytyl ester synthase | [FA0706] 18:1(9Z)-acp [Oleoyl-(acyl-carrier-protein)] [chloroplast] + [GL0201] DG(18:3(9Z,12Z,15Z)/16:2(7Z,10Z)), prokaryotic [chloroplastMembrane] → holo-[acyl-carrier-protein] [chloroplast] + [GL0301] TG(16:2(7Z,10Z)_18:1(9Z)_18:3(9Z,12Z,15Z)) [plastoglobuli] | several | 2.3.1.- | ATTsu_0_3G35850 | -
phytyl ester synthase | [FA0706] 16:0-acp [Hexadecanoyl-[acyl-carrier-protein]] [chloroplast] + [GL0201] DG(18:1(9Z)/16:2(7Z,10Z)), prokaryotic [chloroplastMembrane] → holo-[acyl-carrier-protein] [chloroplast] + [GL0301] TG(16:0_16:2(7Z,10Z)_18:1(9Z)) [plastoglobuli] | several | 2.3.1.- | ATTsu_0_1G50020 | -
phytyl ester synthase | [FA0706] 16:0-acp [Hexadecanoyl-[acyl-carrier-protein]] [chloroplast] + [GL0201] DG(18:1(9Z)/16:2(7Z,10Z)), prokaryotic [chloroplastMembrane] → holo-[acyl-carrier-protein] [chloroplast] + [GL0301] TG(16:0_16:2(7Z,10Z)_18:1(9Z)) [plastoglobuli] | several | 2.3.1.- | ATTsu_0_3G35850 | -
phytyl ester synthase | [FA0706] 18:1(9Z)-acp [Oleoyl-(acyl-carrier-protein)] [chloroplast] + [GL0201] DG(18:3(9Z,12Z,15Z)/16:3(7Z,10Z,13Z)), prokaryotic [chloroplastMembrane] → holo-[acyl-carrier-protein] [chloroplast] + [GL0301] TG(18:3(9Z,12Z,15Z)/16:3(7Z,10Z,13Z)/18:1(9Z)) [plastoglobuli] | several | 2.3.1.- | ATTsu_0_1G50020 | -
phytyl ester synthase | [FA0706] 18:1(9Z)-acp [Oleoyl-(acyl-carrier-protein)] [chloroplast] + [GL0201] DG(18:3(9Z,12Z,15Z)/16:3(7Z,10Z,13Z)), prokaryotic [chloroplastMembrane] → holo-[acyl-carrier-protein] [chloroplast] + [GL0301] TG(18:3(9Z,12Z,15Z)/16:3(7Z,10Z,13Z)/18:1(9Z)) [plastoglobuli] | several | 2.3.1.- | ATTsu_0_3G35850 | -
phytyl ester synthase | [FA0706] 18:1(9Z)-acp [Oleoyl-(acyl-carrier-protein)] [chloroplast] + [GL0201] DG(18:1(9Z)_18:2(9Z,12Z)) [chloroplastMembrane] → holo-[acyl-carrier-protein] [chloroplast] + [GL0301] TG(18:1(9Z)/18:2(9Z,12Z)/18:1(9Z)) [plastoglobuli] | several | 2.3.1.- | ATTsu_0_1G50020 | -
phytyl ester synthase | [FA0706] 18:1(9Z)-acp [Oleoyl-(acyl-carrier-protein)] [chloroplast] + [GL0201] DG(18:1(9Z)_18:2(9Z,12Z)) [chloroplastMembrane] → holo-[acyl-carrier-protein] [chloroplast] + [GL0301] TG(18:1(9Z)/18:2(9Z,12Z)/18:1(9Z)) [plastoglobuli] | several | 2.3.1.- | ATTsu_0_3G35850 | -
phytyl ester synthase | [FA0706] 18:1(9Z)-acp [Oleoyl-(acyl-carrier-protein)] [chloroplast] + [GL0201] DG(18:2(9Z,12Z)/18:2(9Z,12Z)) [chloroplastMembrane] → holo-[acyl-carrier-protein] [chloroplast] + [GL0301] TG(18:1(9Z)_18:2(9Z,12Z)_18:2(9Z,12Z)) [plastoglobuli] | several | 2.3.1.- | ATTsu_0_1G50020 | -
phytyl ester synthase | [FA0706] 18:1(9Z)-acp [Oleoyl-(acyl-carrier-protein)] [chloroplast] + [GL0201] DG(18:2(9Z,12Z)/18:2(9Z,12Z)) [chloroplastMembrane] → holo-[acyl-carrier-protein] [chloroplast] + [GL0301] TG(18:1(9Z)_18:2(9Z,12Z)_18:2(9Z,12Z)) [plastoglobuli] | several | 2.3.1.- | ATTsu_0_3G35850 | -
phytyl ester synthase | [FA0706] 18:1(9Z)-acp [Oleoyl-(acyl-carrier-protein)] [chloroplast] + [GL0201] DG(18:2(9Z,12Z)_18:3(9Z,12Z,15Z)) [chloroplastMembrane] → holo-[acyl-carrier-protein] [chloroplast] + [GL0301] TG(18:1(9Z)_18:2(9Z,12Z)_18:3(9Z,12Z,15Z)) [plastoglobuli] | several | 2.3.1.- | ATTsu_0_1G50020 | -
phytyl ester synthase | [FA0706] 18:1(9Z)-acp [Oleoyl-(acyl-carrier-protein)] [chloroplast] + [GL0201] DG(18:2(9Z,12Z)_18:3(9Z,12Z,15Z)) [chloroplastMembrane] → holo-[acyl-carrier-protein] [chloroplast] + [GL0301] TG(18:1(9Z)_18:2(9Z,12Z)_18:3(9Z,12Z,15Z)) [plastoglobuli] | several | 2.3.1.- | ATTsu_0_3G35850 | -
phytyl ester synthase | [FA0706] 18:1(9Z)-acp [Oleoyl-(acyl-carrier-protein)] [chloroplast] + [GL0201] DG(18:3(9Z,12Z,15Z)/18:3(9Z,12Z,15Z)) [chloroplastMembrane] → holo-[acyl-carrier-protein] [chloroplast] + [GL0301] TG(18:3(9Z,12Z,15Z)/18:3(9Z,12Z,15Z)/18:1(9Z)) [plastoglobuli] | several | 2.3.1.- | ATTsu_0_1G50020 | -
phytyl ester synthase | [FA0706] 18:1(9Z)-acp [Oleoyl-(acyl-carrier-protein)] [chloroplast] + [GL0201] DG(18:3(9Z,12Z,15Z)/18:3(9Z,12Z,15Z)) [chloroplastMembrane] → holo-[acyl-carrier-protein] [chloroplast] + [GL0301] TG(18:3(9Z,12Z,15Z)/18:3(9Z,12Z,15Z)/18:1(9Z)) [plastoglobuli] | several | 2.3.1.- | ATTsu_0_3G35850 | -
phytyl ester synthase | [FA0705] CoA 18:2(9Z,12Z) [Linoleoyl-CoA] [chloroplastMembrane] + [GL0201] DG(16:0/16:0) [chloroplastMembrane] → CoA [chloroplast] + [GL0301] TG(16:0/16:0/18:2(9Z,12Z)) [plastoglobuli] | several | 2.3.1.- | ATTsu_0_1G50020 | -
phytyl ester synthase | [FA0705] CoA 18:2(9Z,12Z) [Linoleoyl-CoA] [chloroplastMembrane] + [GL0201] DG(16:0/16:0) [chloroplastMembrane] → CoA [chloroplast] + [GL0301] TG(16:0/16:0/18:2(9Z,12Z)) [plastoglobuli] | several | 2.3.1.- | ATTsu_0_3G35850 | -
phytyl ester synthase | [FA0705] CoA 18:2(9Z,12Z) [Linoleoyl-CoA] [chloroplastMembrane] + [GL0201] DG(16:1(7Z)_16:0) [chloroplastMembrane] → CoA [chloroplast] + [GL0301] TG(16:0_16:1(7Z)_18:2(9Z,12Z)) [plastoglobuli] | several | 2.3.1.- | ATTsu_0_1G50020 | -
phytyl ester synthase | [FA0705] CoA 18:2(9Z,12Z) [Linoleoyl-CoA] [chloroplastMembrane] + [GL0201] DG(16:1(7Z)_16:0) [chloroplastMembrane] → CoA [chloroplast] + [GL0301] TG(16:0_16:1(7Z)_18:2(9Z,12Z)) [plastoglobuli] | several | 2.3.1.- | ATTsu_0_3G35850 | -
phytyl ester synthase | [FA0705] CoA 18:2(9Z,12Z) [Linoleoyl-CoA] [chloroplastMembrane] + [GL0201] DG(16:1(7Z)/16:1(7Z)) [chloroplastMembrane] → CoA [chloroplast] + [GL0301] TG(16:1(7Z)_16:1(7Z)_18:2(9Z,12Z)) [plastoglobuli] | several | 2.3.1.- | ATTsu_0_1G50020 | -
phytyl ester synthase | [FA0705] CoA 18:2(9Z,12Z) [Linoleoyl-CoA] [chloroplastMembrane] + [GL0201] DG(16:1(7Z)/16:1(7Z)) [chloroplastMembrane] → CoA [chloroplast] + [GL0301] TG(16:1(7Z)_16:1(7Z)_18:2(9Z,12Z)) [plastoglobuli] | several | 2.3.1.- | ATTsu_0_3G35850 | -
phytyl ester synthase | [FA0705] CoA 18:2(9Z,12Z) [Linoleoyl-CoA] [chloroplastMembrane] + [GL0201] DG(16:1(7Z)_16:2(7Z,10Z)) [chloroplastMembrane] → CoA [chloroplast] + [GL0301] TG(16:1(7Z)_16:2(7Z,10Z)_18:2(9Z,12Z)) [plastoglobuli] | several | 2.3.1.- | ATTsu_0_1G50020 | -
phytyl ester synthase | [FA0705] CoA 18:2(9Z,12Z) [Linoleoyl-CoA] [chloroplastMembrane] + [GL0201] DG(16:1(7Z)_16:2(7Z,10Z)) [chloroplastMembrane] → CoA [chloroplast] + [GL0301] TG(16:1(7Z)_16:2(7Z,10Z)_18:2(9Z,12Z)) [plastoglobuli] | several | 2.3.1.- | ATTsu_0_3G35850 | -
phytyl ester synthase | [FA0705] CoA 18:2(9Z,12Z) [Linoleoyl-CoA] [chloroplastMembrane] + [GL0201] DG(16:2(7Z,10Z)/16:2(7Z,10Z)) [chloroplastMembrane] → CoA [chloroplast] + [GL0301] TG(16:2(7Z,10Z)_16:2(7Z,10Z)_18:2(9Z,12Z)) [plastoglobuli] | several | 2.3.1.- | ATTsu_0_1G50020 | -
phytyl ester synthase | [FA0705] CoA 18:2(9Z,12Z) [Linoleoyl-CoA] [chloroplastMembrane] + [GL0201] DG(16:2(7Z,10Z)/16:2(7Z,10Z)) [chloroplastMembrane] → CoA [chloroplast] + [GL0301] TG(16:2(7Z,10Z)_16:2(7Z,10Z)_18:2(9Z,12Z)) [plastoglobuli] | several | 2.3.1.- | ATTsu_0_3G35850 | -
phytyl ester synthase | [FA0706] 16:0-acp [Hexadecanoyl-[acyl-carrier-protein]] [chloroplast] + [GL0201] DG(18:2(9Z,12Z)/16:1(7Z)), prokaryotic [chloroplastMembrane] → holo-[acyl-carrier-protein] [chloroplast] + [GL0301] TG(16:0_16:1(7Z)_18:2(9Z,12Z)) [plastoglobuli] | several | 2.3.1.- | ATTsu_0_1G50020 | -
phytyl ester synthase | [FA0706] 16:0-acp [Hexadecanoyl-[acyl-carrier-protein]] [chloroplast] + [GL0201] DG(18:2(9Z,12Z)/16:1(7Z)), prokaryotic [chloroplastMembrane] → holo-[acyl-carrier-protein] [chloroplast] + [GL0301] TG(16:0_16:1(7Z)_18:2(9Z,12Z)) [plastoglobuli] | several | 2.3.1.- | ATTsu_0_3G35850 | -
phytyl ester synthase | [FA0705] CoA 18:2(9Z,12Z) [Linoleoyl-CoA] [chloroplastMembrane] + [GL0201] DG(16:2(7Z,10Z)/16:3(7Z,10Z,13Z)) [chloroplastMembrane] → CoA [chloroplast] + [GL0301] TG(16:2(7Z,10Z)_16:3(7Z,10Z,13Z)_18:2(9Z,12Z)) [plastoglobuli] | several | 2.3.1.- | ATTsu_0_1G50020 | -
phytyl ester synthase | [FA0705] CoA 18:2(9Z,12Z) [Linoleoyl-CoA] [chloroplastMembrane] + [GL0201] DG(16:2(7Z,10Z)/16:3(7Z,10Z,13Z)) [chloroplastMembrane] → CoA [chloroplast] + [GL0301] TG(16:2(7Z,10Z)_16:3(7Z,10Z,13Z)_18:2(9Z,12Z)) [plastoglobuli] | several | 2.3.1.- | ATTsu_0_3G35850 | -
phytyl ester synthase | [FA0705] CoA 18:2(9Z,12Z) [Linoleoyl-CoA] [chloroplastMembrane] + [GL0201] DG(18:1(9Z)/16:0), prokaryotic [chloroplastMembrane] → CoA [chloroplast] + [GL0301] TG(16:0_18:1(9Z)_18:2(9Z,12Z)) [plastoglobuli] | several | 2.3.1.- | ATTsu_0_1G50020 | -
phytyl ester synthase | [FA0705] CoA 18:2(9Z,12Z) [Linoleoyl-CoA] [chloroplastMembrane] + [GL0201] DG(18:1(9Z)/16:0), prokaryotic [chloroplastMembrane] → CoA [chloroplast] + [GL0301] TG(16:0_18:1(9Z)_18:2(9Z,12Z)) [plastoglobuli] | several | 2.3.1.- | ATTsu_0_3G35850 | -
phytyl ester synthase | [FA0705] CoA 18:2(9Z,12Z) [Linoleoyl-CoA] [chloroplastMembrane] + [GL0201] DG(18:1(9Z)/16:1(7Z)), prokaryotic [chloroplastMembrane] → CoA [chloroplast] + [GL0301] TG(16:1(7Z)_18:1(9Z)_18:2(9Z,12Z)) [plastoglobuli] | several | 2.3.1.- | ATTsu_0_1G50020 | -
phytyl ester synthase | [FA0705] CoA 18:2(9Z,12Z) [Linoleoyl-CoA] [chloroplastMembrane] + [GL0201] DG(18:1(9Z)/16:1(7Z)), prokaryotic [chloroplastMembrane] → CoA [chloroplast] + [GL0301] TG(16:1(7Z)_18:1(9Z)_18:2(9Z,12Z)) [plastoglobuli] | several | 2.3.1.- | ATTsu_0_3G35850 | -
phytyl ester synthase | [FA0705] CoA 18:2(9Z,12Z) [Linoleoyl-CoA] [chloroplastMembrane] + [GL0201] DG(18:1(9Z)/16:2(7Z,10Z)), prokaryotic [chloroplastMembrane] → CoA [chloroplast] + [GL0301] TG(16:2(7Z,10Z)_18:1(9Z)_18:2(9Z,12Z)) [plastoglobuli] | several | 2.3.1.- | ATTsu_0_1G50020 | -
phytyl ester synthase | [FA0705] CoA 18:2(9Z,12Z) [Linoleoyl-CoA] [chloroplastMembrane] + [GL0201] DG(18:1(9Z)/16:2(7Z,10Z)), prokaryotic [chloroplastMembrane] → CoA [chloroplast] + [GL0301] TG(16:2(7Z,10Z)_18:1(9Z)_18:2(9Z,12Z)) [plastoglobuli] | several | 2.3.1.- | ATTsu_0_3G35850 | -
phytyl ester synthase | [FA0705] CoA 18:2(9Z,12Z) [Linoleoyl-CoA] [chloroplastMembrane] + [GL0201] DG(18:2(9Z,12Z)/16:1(7Z)), prokaryotic [chloroplastMembrane] → CoA [chloroplast] + [GL0301] TG(16:1(7Z)_18:2(9Z,12Z)_18:2(9Z,12Z)) [plastoglobuli] | several | 2.3.1.- | ATTsu_0_1G50020 | -
phytyl ester synthase | [FA0705] CoA 18:2(9Z,12Z) [Linoleoyl-CoA] [chloroplastMembrane] + [GL0201] DG(18:2(9Z,12Z)/16:1(7Z)), prokaryotic [chloroplastMembrane] → CoA [chloroplast] + [GL0301] TG(16:1(7Z)_18:2(9Z,12Z)_18:2(9Z,12Z)) [plastoglobuli] | several | 2.3.1.- | ATTsu_0_3G35850 | -
phytyl ester synthase | [FA0705] CoA 18:2(9Z,12Z) [Linoleoyl-CoA] [chloroplastMembrane] + [GL0201] DG(18:2(9Z,12Z)/16:2(7Z,10Z)), prokaryotic [chloroplastMembrane] → CoA [chloroplast] + [GL0301] TG(16:2(7Z,10Z)_18:2(9Z,12Z)_18:2(9Z,12Z)) [plastoglobuli] | several | 2.3.1.- | ATTsu_0_1G50020 | -
phytyl ester synthase | [FA0705] CoA 18:2(9Z,12Z) [Linoleoyl-CoA] [chloroplastMembrane] + [GL0201] DG(18:2(9Z,12Z)/16:2(7Z,10Z)), prokaryotic [chloroplastMembrane] → CoA [chloroplast] + [GL0301] TG(16:2(7Z,10Z)_18:2(9Z,12Z)_18:2(9Z,12Z)) [plastoglobuli] | several | 2.3.1.- | ATTsu_0_3G35850 | -
phytyl ester synthase | [FA0705] CoA 18:2(9Z,12Z) [Linoleoyl-CoA] [chloroplastMembrane] + [GL0201] DG(18:2(9Z,12Z)/16:3(7Z,10Z,13Z)), prokaryotic [chloroplastMembrane] → CoA [chloroplast] + [GL0301] TG(16:3(7Z,10Z,13Z)_18:2(9Z,12Z)_18:2(9Z,12Z)) [plastoglobuli] | several | 2.3.1.- | ATTsu_0_1G50020 | -
phytyl ester synthase | [FA0705] CoA 18:2(9Z,12Z) [Linoleoyl-CoA] [chloroplastMembrane] + [GL0201] DG(18:2(9Z,12Z)/16:3(7Z,10Z,13Z)), prokaryotic [chloroplastMembrane] → CoA [chloroplast] + [GL0301] TG(16:3(7Z,10Z,13Z)_18:2(9Z,12Z)_18:2(9Z,12Z)) [plastoglobuli] | several | 2.3.1.- | ATTsu_0_3G35850 | -
phytyl ester synthase | [FA0705] CoA 18:2(9Z,12Z) [Linoleoyl-CoA] [chloroplastMembrane] + [GL0201] DG(18:3(9Z,12Z,15Z)/16:2(7Z,10Z)), prokaryotic [chloroplastMembrane] → CoA [chloroplast] + [GL0301] TG(16:2(7Z,10Z)_18:2(9Z,12Z)_18:3(9Z,12Z,15Z)) [plastoglobuli] | several | 2.3.1.- | ATTsu_0_1G50020 | -
phytyl ester synthase | [FA0705] CoA 18:2(9Z,12Z) [Linoleoyl-CoA] [chloroplastMembrane] + [GL0201] DG(18:3(9Z,12Z,15Z)/16:2(7Z,10Z)), prokaryotic [chloroplastMembrane] → CoA [chloroplast] + [GL0301] TG(16:2(7Z,10Z)_18:2(9Z,12Z)_18:3(9Z,12Z,15Z)) [plastoglobuli] | several | 2.3.1.- | ATTsu_0_3G35850 | -
phytyl ester synthase | [FA0705] CoA 18:2(9Z,12Z) [Linoleoyl-CoA] [chloroplastMembrane] + [GL0201] DG(18:3(9Z,12Z,15Z)/16:3(7Z,10Z,13Z)), prokaryotic [chloroplastMembrane] → CoA [chloroplast] + [GL0301] TG(16:3(7Z,10Z,13Z)_18:2(9Z,12Z)_18:3(9Z,12Z,15Z)) [plastoglobuli] | several | 2.3.1.- | ATTsu_0_1G50020 | -
phytyl ester synthase | [FA0705] CoA 18:2(9Z,12Z) [Linoleoyl-CoA] [chloroplastMembrane] + [GL0201] DG(18:3(9Z,12Z,15Z)/16:3(7Z,10Z,13Z)), prokaryotic [chloroplastMembrane] → CoA [chloroplast] + [GL0301] TG(16:3(7Z,10Z,13Z)_18:2(9Z,12Z)_18:3(9Z,12Z,15Z)) [plastoglobuli] | several | 2.3.1.- | ATTsu_0_3G35850 | -
phytyl ester synthase | [FA0706] 16:0-acp [Hexadecanoyl-[acyl-carrier-protein]] [chloroplast] + [GL0201] DG(18:2(9Z,12Z)/16:2(7Z,10Z)), prokaryotic [chloroplastMembrane] → holo-[acyl-carrier-protein] [chloroplast] + [GL0301] TG(18:2(9Z,12Z)/16:2(7Z,10Z)/16:0) [plastoglobuli] | several | 2.3.1.- | ATTsu_0_1G50020 | -
phytyl ester synthase | [FA0706] 16:0-acp [Hexadecanoyl-[acyl-carrier-protein]] [chloroplast] + [GL0201] DG(18:2(9Z,12Z)/16:2(7Z,10Z)), prokaryotic [chloroplastMembrane] → holo-[acyl-carrier-protein] [chloroplast] + [GL0301] TG(18:2(9Z,12Z)/16:2(7Z,10Z)/16:0) [plastoglobuli] | several | 2.3.1.- | ATTsu_0_3G35850 | -
phytyl ester synthase | [FA0705] CoA 18:2(9Z,12Z) [Linoleoyl-CoA] [chloroplastMembrane] + [GL0201] DG(18:1(9Z)_18:2(9Z,12Z)) [chloroplastMembrane] → CoA [chloroplast] + [GL0301] TG(18:1(9Z)_18:2(9Z,12Z)_18:2(9Z,12Z)) [plastoglobuli] | several | 2.3.1.- | ATTsu_0_1G50020 | -
phytyl ester synthase | [FA0705] CoA 18:2(9Z,12Z) [Linoleoyl-CoA] [chloroplastMembrane] + [GL0201] DG(18:1(9Z)_18:2(9Z,12Z)) [chloroplastMembrane] → CoA [chloroplast] + [GL0301] TG(18:1(9Z)_18:2(9Z,12Z)_18:2(9Z,12Z)) [plastoglobuli] | several | 2.3.1.- | ATTsu_0_3G35850 | -
phytyl ester synthase | [FA0705] CoA 18:2(9Z,12Z) [Linoleoyl-CoA] [chloroplastMembrane] + [GL0201] DG(18:2(9Z,12Z)/18:2(9Z,12Z)) [chloroplastMembrane] → CoA [chloroplast] + [GL0301] TG(18:2(9Z,12Z)/18:2(9Z,12Z)/18:2(9Z,12Z)) [plastoglobuli] | several | 2.3.1.- | ATTsu_0_1G50020 | -
phytyl ester synthase | [FA0705] CoA 18:2(9Z,12Z) [Linoleoyl-CoA] [chloroplastMembrane] + [GL0201] DG(18:2(9Z,12Z)/18:2(9Z,12Z)) [chloroplastMembrane] → CoA [chloroplast] + [GL0301] TG(18:2(9Z,12Z)/18:2(9Z,12Z)/18:2(9Z,12Z)) [plastoglobuli] | several | 2.3.1.- | ATTsu_0_3G35850 | -
phytyl ester synthase | [FA0705] CoA 18:2(9Z,12Z) [Linoleoyl-CoA] [chloroplastMembrane] + [GL0201] DG(18:2(9Z,12Z)_18:3(9Z,12Z,15Z)) [chloroplastMembrane] → CoA [chloroplast] + [GL0301] TG(18:2(9Z,12Z)_18:2(9Z,12Z)_18:3(9Z,12Z,15Z)) [plastoglobuli] | several | 2.3.1.- | ATTsu_0_1G50020 | -
phytyl ester synthase | [FA0705] CoA 18:2(9Z,12Z) [Linoleoyl-CoA] [chloroplastMembrane] + [GL0201] DG(18:2(9Z,12Z)_18:3(9Z,12Z,15Z)) [chloroplastMembrane] → CoA [chloroplast] + [GL0301] TG(18:2(9Z,12Z)_18:2(9Z,12Z)_18:3(9Z,12Z,15Z)) [plastoglobuli] | several | 2.3.1.- | ATTsu_0_3G35850 | -
phytyl ester synthase | [FA0705] CoA 18:2(9Z,12Z) [Linoleoyl-CoA] [chloroplastMembrane] + [GL0201] DG(18:3(9Z,12Z,15Z)/18:3(9Z,12Z,15Z)) [chloroplastMembrane] → CoA [chloroplast] + [GL0301] TG(18:2(9Z,12Z)_18:3(9Z,12Z,15Z)_18:3(9Z,12Z,15Z)) [plastoglobuli] | several | 2.3.1.- | ATTsu_0_1G50020 | -
phytyl ester synthase | [FA0705] CoA 18:2(9Z,12Z) [Linoleoyl-CoA] [chloroplastMembrane] + [GL0201] DG(18:3(9Z,12Z,15Z)/18:3(9Z,12Z,15Z)) [chloroplastMembrane] → CoA [chloroplast] + [GL0301] TG(18:2(9Z,12Z)_18:3(9Z,12Z,15Z)_18:3(9Z,12Z,15Z)) [plastoglobuli] | several | 2.3.1.- | ATTsu_0_3G35850 | -
phytyl ester synthase | [FA0705] CoA 18:3(9Z,12Z,15Z) [Linolenoyl-CoA] [chloroplastMembrane] + [GL0201] DG(16:0/16:0) [chloroplastMembrane] → CoA [chloroplast] + [GL0301] TG(16:0_16:0_18:3(9Z,12Z,15Z)) [plastoglobuli] | several | 2.3.1.- | ATTsu_0_1G50020 | -
phytyl ester synthase | [FA0705] CoA 18:3(9Z,12Z,15Z) [Linolenoyl-CoA] [chloroplastMembrane] + [GL0201] DG(16:0/16:0) [chloroplastMembrane] → CoA [chloroplast] + [GL0301] TG(16:0_16:0_18:3(9Z,12Z,15Z)) [plastoglobuli] | several | 2.3.1.- | ATTsu_0_3G35850 | -
phytyl ester synthase | [FA0705] CoA 18:3(9Z,12Z,15Z) [Linolenoyl-CoA] [chloroplastMembrane] + [GL0201] DG(16:1(7Z)_16:0) [chloroplastMembrane] → CoA [chloroplast] + [GL0301] TG(16:0_16:1(7Z)_18:3(9Z,12Z,15Z)) [plastoglobuli] | several | 2.3.1.- | ATTsu_0_1G50020 | -
phytyl ester synthase | [FA0705] CoA 18:3(9Z,12Z,15Z) [Linolenoyl-CoA] [chloroplastMembrane] + [GL0201] DG(16:1(7Z)_16:0) [chloroplastMembrane] → CoA [chloroplast] + [GL0301] TG(16:0_16:1(7Z)_18:3(9Z,12Z,15Z)) [plastoglobuli] | several | 2.3.1.- | ATTsu_0_3G35850 | -
phytyl ester synthase | [FA0705] CoA 18:3(9Z,12Z,15Z) [Linolenoyl-CoA] [chloroplastMembrane] + [GL0201] DG(16:1(7Z)/16:1(7Z)) [chloroplastMembrane] → CoA [chloroplast] + [GL0301] TG(16:1(7Z)/16:1(7Z)/18:3(9Z,12Z,15Z)) [plastoglobuli] | several | 2.3.1.- | ATTsu_0_1G50020 | -
phytyl ester synthase | [FA0705] CoA 18:3(9Z,12Z,15Z) [Linolenoyl-CoA] [chloroplastMembrane] + [GL0201] DG(16:1(7Z)/16:1(7Z)) [chloroplastMembrane] → CoA [chloroplast] + [GL0301] TG(16:1(7Z)/16:1(7Z)/18:3(9Z,12Z,15Z)) [plastoglobuli] | several | 2.3.1.- | ATTsu_0_3G35850 | -
phytyl ester synthase | [FA0705] CoA 18:3(9Z,12Z,15Z) [Linolenoyl-CoA] [chloroplastMembrane] + [GL0201] DG(16:1(7Z)_16:2(7Z,10Z)) [chloroplastMembrane] → CoA [chloroplast] + [GL0301] TG(16:1(7Z)_16:2(7Z,10Z)_18:3(9Z,12Z,15Z)) [plastoglobuli] | several | 2.3.1.- | ATTsu_0_1G50020 | -
phytyl ester synthase | [FA0705] CoA 18:3(9Z,12Z,15Z) [Linolenoyl-CoA] [chloroplastMembrane] + [GL0201] DG(16:1(7Z)_16:2(7Z,10Z)) [chloroplastMembrane] → CoA [chloroplast] + [GL0301] TG(16:1(7Z)_16:2(7Z,10Z)_18:3(9Z,12Z,15Z)) [plastoglobuli] | several | 2.3.1.- | ATTsu_0_3G35850 | -
phytyl ester synthase | [FA0705] CoA 18:3(9Z,12Z,15Z) [Linolenoyl-CoA] [chloroplastMembrane] + [GL0201] DG(16:2(7Z,10Z)/16:2(7Z,10Z)) [chloroplastMembrane] → CoA [chloroplast] + [GL0301] TG(16:2(7Z,10Z)_16:2(7Z,10Z)_18:3(9Z,12Z,15Z)) [plastoglobuli] | several | 2.3.1.- | ATTsu_0_1G50020 | -
phytyl ester synthase | [FA0705] CoA 18:3(9Z,12Z,15Z) [Linolenoyl-CoA] [chloroplastMembrane] + [GL0201] DG(16:2(7Z,10Z)/16:2(7Z,10Z)) [chloroplastMembrane] → CoA [chloroplast] + [GL0301] TG(16:2(7Z,10Z)_16:2(7Z,10Z)_18:3(9Z,12Z,15Z)) [plastoglobuli] | several | 2.3.1.- | ATTsu_0_3G35850 | -
phytyl ester synthase | [FA0705] CoA 18:3(9Z,12Z,15Z) [Linolenoyl-CoA] [chloroplastMembrane] + [GL0201] DG(16:2(7Z,10Z)/16:3(7Z,10Z,13Z)) [chloroplastMembrane] → CoA [chloroplast] + [GL0301] TG(16:2(7Z,10Z)_16:3(7Z,10Z,13Z)_18:3(9Z,12Z,15Z)) [plastoglobuli] | several | 2.3.1.- | ATTsu_0_1G50020 | -
phytyl ester synthase | [FA0705] CoA 18:3(9Z,12Z,15Z) [Linolenoyl-CoA] [chloroplastMembrane] + [GL0201] DG(16:2(7Z,10Z)/16:3(7Z,10Z,13Z)) [chloroplastMembrane] → CoA [chloroplast] + [GL0301] TG(16:2(7Z,10Z)_16:3(7Z,10Z,13Z)_18:3(9Z,12Z,15Z)) [plastoglobuli] | several | 2.3.1.- | ATTsu_0_3G35850 | -
phytyl ester synthase | [FA0706] 16:0-acp [Hexadecanoyl-[acyl-carrier-protein]] [chloroplast] + [GL0201] DG(18:2(9Z,12Z)/16:3(7Z,10Z,13Z)), prokaryotic [chloroplastMembrane] → holo-[acyl-carrier-protein] [chloroplast] + [GL0301] TG(18:2(9Z,12Z)/16:3(7Z,10Z,13Z)/16:0) [plastoglobuli] | several | 2.3.1.- | ATTsu_0_1G50020 | -
phytyl ester synthase | [FA0706] 16:0-acp [Hexadecanoyl-[acyl-carrier-protein]] [chloroplast] + [GL0201] DG(18:2(9Z,12Z)/16:3(7Z,10Z,13Z)), prokaryotic [chloroplastMembrane] → holo-[acyl-carrier-protein] [chloroplast] + [GL0301] TG(18:2(9Z,12Z)/16:3(7Z,10Z,13Z)/16:0) [plastoglobuli] | several | 2.3.1.- | ATTsu_0_3G35850 | -
phytyl ester synthase | [FA0705] CoA 18:3(9Z,12Z,15Z) [Linolenoyl-CoA] [chloroplastMembrane] + [GL0201] DG(18:1(9Z)/16:0), prokaryotic [chloroplastMembrane] → CoA [chloroplast] + [GL0301] TG(16:0_18:1(9Z)_18:3(9Z,12Z,15Z)) [plastoglobuli] | several | 2.3.1.- | ATTsu_0_1G50020 | -
phytyl ester synthase | [FA0705] CoA 18:3(9Z,12Z,15Z) [Linolenoyl-CoA] [chloroplastMembrane] + [GL0201] DG(18:1(9Z)/16:0), prokaryotic [chloroplastMembrane] → CoA [chloroplast] + [GL0301] TG(16:0_18:1(9Z)_18:3(9Z,12Z,15Z)) [plastoglobuli] | several | 2.3.1.- | ATTsu_0_3G35850 | -
phytyl ester synthase | [FA0705] CoA 18:3(9Z,12Z,15Z) [Linolenoyl-CoA] [chloroplastMembrane] + [GL0201] DG(18:1(9Z)/16:1(7Z)), prokaryotic [chloroplastMembrane] → CoA [chloroplast] + [GL0301] TG(18:1(9Z)/16:1(7Z)/18:3(9Z,12Z,15Z)) [plastoglobuli] | several | 2.3.1.- | ATTsu_0_1G50020 | -
phytyl ester synthase | [FA0705] CoA 18:3(9Z,12Z,15Z) [Linolenoyl-CoA] [chloroplastMembrane] + [GL0201] DG(18:1(9Z)/16:1(7Z)), prokaryotic [chloroplastMembrane] → CoA [chloroplast] + [GL0301] TG(18:1(9Z)/16:1(7Z)/18:3(9Z,12Z,15Z)) [plastoglobuli] | several | 2.3.1.- | ATTsu_0_3G35850 | -
phytyl ester synthase | [FA0705] CoA 18:3(9Z,12Z,15Z) [Linolenoyl-CoA] [chloroplastMembrane] + [GL0201] DG(18:1(9Z)/16:2(7Z,10Z)), prokaryotic [chloroplastMembrane] → CoA [chloroplast] + [GL0301] TG(16:2(7Z,10Z)_18:1(9Z)_18:3(9Z,12Z,15Z)) [plastoglobuli] | several | 2.3.1.- | ATTsu_0_1G50020 | -
phytyl ester synthase | [FA0705] CoA 18:3(9Z,12Z,15Z) [Linolenoyl-CoA] [chloroplastMembrane] + [GL0201] DG(18:1(9Z)/16:2(7Z,10Z)), prokaryotic [chloroplastMembrane] → CoA [chloroplast] + [GL0301] TG(16:2(7Z,10Z)_18:1(9Z)_18:3(9Z,12Z,15Z)) [plastoglobuli] | several | 2.3.1.- | ATTsu_0_3G35850 | -
phytyl ester synthase | [FA0705] CoA 18:3(9Z,12Z,15Z) [Linolenoyl-CoA] [chloroplastMembrane] + [GL0201] DG(18:2(9Z,12Z)/16:1(7Z)), prokaryotic [chloroplastMembrane] → CoA [chloroplast] + [GL0301] TG(16:1(7Z)_18:2(9Z,12Z)_18:3(9Z,12Z,15Z)) [plastoglobuli] | several | 2.3.1.- | ATTsu_0_1G50020 | -
phytyl ester synthase | [FA0705] CoA 18:3(9Z,12Z,15Z) [Linolenoyl-CoA] [chloroplastMembrane] + [GL0201] DG(18:2(9Z,12Z)/16:1(7Z)), prokaryotic [chloroplastMembrane] → CoA [chloroplast] + [GL0301] TG(16:1(7Z)_18:2(9Z,12Z)_18:3(9Z,12Z,15Z)) [plastoglobuli] | several | 2.3.1.- | ATTsu_0_3G35850 | -
phytyl ester synthase | [FA0705] CoA 18:3(9Z,12Z,15Z) [Linolenoyl-CoA] [chloroplastMembrane] + [GL0201] DG(18:2(9Z,12Z)/16:2(7Z,10Z)), prokaryotic [chloroplastMembrane] → CoA [chloroplast] + [GL0301] TG(16:2(7Z,10Z)_18:2(9Z,12Z)_18:3(9Z,12Z,15Z)) [plastoglobuli] | several | 2.3.1.- | ATTsu_0_1G50020 | -
phytyl ester synthase | [FA0705] CoA 18:3(9Z,12Z,15Z) [Linolenoyl-CoA] [chloroplastMembrane] + [GL0201] DG(18:2(9Z,12Z)/16:2(7Z,10Z)), prokaryotic [chloroplastMembrane] → CoA [chloroplast] + [GL0301] TG(16:2(7Z,10Z)_18:2(9Z,12Z)_18:3(9Z,12Z,15Z)) [plastoglobuli] | several | 2.3.1.- | ATTsu_0_3G35850 | -
phytyl ester synthase | [FA0705] CoA 18:3(9Z,12Z,15Z) [Linolenoyl-CoA] [chloroplastMembrane] + [GL0201] DG(18:2(9Z,12Z)/16:3(7Z,10Z,13Z)), prokaryotic [chloroplastMembrane] → CoA [chloroplast] + [GL0301] TG(16:3(7Z,10Z,13Z)_18:2(9Z,12Z)_18:3(9Z,12Z,15Z)) [plastoglobuli] | several | 2.3.1.- | ATTsu_0_1G50020 | -
phytyl ester synthase | [FA0705] CoA 18:3(9Z,12Z,15Z) [Linolenoyl-CoA] [chloroplastMembrane] + [GL0201] DG(18:2(9Z,12Z)/16:3(7Z,10Z,13Z)), prokaryotic [chloroplastMembrane] → CoA [chloroplast] + [GL0301] TG(16:3(7Z,10Z,13Z)_18:2(9Z,12Z)_18:3(9Z,12Z,15Z)) [plastoglobuli] | several | 2.3.1.- | ATTsu_0_3G35850 | -
phytyl ester synthase | [FA0705] CoA 18:3(9Z,12Z,15Z) [Linolenoyl-CoA] [chloroplastMembrane] + [GL0201] DG(18:3(9Z,12Z,15Z)/16:2(7Z,10Z)), prokaryotic [chloroplastMembrane] → CoA [chloroplast] + [GL0301] TG(16:2(7Z,10Z)_18:3(9Z,12Z,15Z)_18:3(9Z,12Z,15Z)) [plastoglobuli] | several | 2.3.1.- | ATTsu_0_1G50020 | -
phytyl ester synthase | [FA0705] CoA 18:3(9Z,12Z,15Z) [Linolenoyl-CoA] [chloroplastMembrane] + [GL0201] DG(18:3(9Z,12Z,15Z)/16:2(7Z,10Z)), prokaryotic [chloroplastMembrane] → CoA [chloroplast] + [GL0301] TG(16:2(7Z,10Z)_18:3(9Z,12Z,15Z)_18:3(9Z,12Z,15Z)) [plastoglobuli] | several | 2.3.1.- | ATTsu_0_3G35850 | -
phytyl ester synthase | [FA0705] CoA 18:3(9Z,12Z,15Z) [Linolenoyl-CoA] [chloroplastMembrane] + [GL0201] DG(18:3(9Z,12Z,15Z)/16:3(7Z,10Z,13Z)), prokaryotic [chloroplastMembrane] → CoA [chloroplast] + [GL0301] TG(16:3(7Z,10Z,13Z)_18:3(9Z,12Z,15Z)_18:3(9Z,12Z,15Z)) [plastoglobuli] | several | 2.3.1.- | ATTsu_0_1G50020 | -
phytyl ester synthase | [FA0705] CoA 18:3(9Z,12Z,15Z) [Linolenoyl-CoA] [chloroplastMembrane] + [GL0201] DG(18:3(9Z,12Z,15Z)/16:3(7Z,10Z,13Z)), prokaryotic [chloroplastMembrane] → CoA [chloroplast] + [GL0301] TG(16:3(7Z,10Z,13Z)_18:3(9Z,12Z,15Z)_18:3(9Z,12Z,15Z)) [plastoglobuli] | several | 2.3.1.- | ATTsu_0_3G35850 | -
phytyl ester synthase | [FA0705] CoA 18:3(9Z,12Z,15Z) [Linolenoyl-CoA] [chloroplastMembrane] + [GL0201] DG(18:1(9Z)_18:2(9Z,12Z)) [chloroplastMembrane] → CoA [chloroplast] + [GL0301] TG(18:1(9Z)_18:2(9Z,12Z)_18:3(9Z,12Z,15Z)) [plastoglobuli] | several | 2.3.1.- | ATTsu_0_1G50020 | -
phytyl ester synthase | [FA0705] CoA 18:3(9Z,12Z,15Z) [Linolenoyl-CoA] [chloroplastMembrane] + [GL0201] DG(18:1(9Z)_18:2(9Z,12Z)) [chloroplastMembrane] → CoA [chloroplast] + [GL0301] TG(18:1(9Z)_18:2(9Z,12Z)_18:3(9Z,12Z,15Z)) [plastoglobuli] | several | 2.3.1.- | ATTsu_0_3G35850 | -
phytyl ester synthase | [FA0706] 16:0-acp [Hexadecanoyl-[acyl-carrier-protein]] [chloroplast] + [GL0201] DG(18:3(9Z,12Z,15Z)/16:2(7Z,10Z)), prokaryotic [chloroplastMembrane] → holo-[acyl-carrier-protein] [chloroplast] + [GL0301] TG(16:0_16:2(7Z,10Z)_18:3(9Z,12Z,15Z)) [plastoglobuli] | several | 2.3.1.- | ATTsu_0_1G50020 | -